One subsystem of 892 (emmaatlls/git_repository_emma), a genome-scale metabolic model of an organism or community that the file does not name: 13 reactions and 11 genes.
The model file names no subsystems; reactions are grouped by the subsystem or pathway that their identifiers have in BiGG, VMH, KEGG or MetaCyc, so a group may be only a fragment of its pathway.

1. D Amino acid dehydrogenase
   FAD + H2O + D-Lysine → 6-Amino-2-oxohexanoate + FADH2 + Ammonium  (cytosol)
   Genes: OIDAAP_00112 or OIDAAP_00532

2. PPD2CSPp spontaneous cyclization reaction
   6-Amino-2-oxohexanoate → Delta1-Piperideine-2-carboxylate + H2O  (cytosol)
   Genes: none (spontaneous)
   Rhea 31067, 31068; KEGG R04175; MetaNetX MNXR95853

3. L PipecolateNADP 2 oxidoreductase, EC 1.5.1.1, 1.5.1.21, 1.5.1.25
   Delta1-Piperideine-2-carboxylate + H+ + NADPH → L-pipecolic acid; piperidine-2-carboxylic acid + NADP+  (cytosol)
   Genes: OIDAAP_00039
   Rhea 12524, 12525; KEGG R02203; MetaNetX MNXR94711

4. L Pipecolateoxygen 1 6 oxidoreductase, EC 1.5.3.7
   L-pipecolic acid; piperidine-2-carboxylic acid + O2 → Hydrogen peroxide + H+ + 2,3,4,5-Tetrahydropyridine-2-carboxylate  (cytosol)
   Genes: OIDAAP_01496
   Rhea 11992, 11993; KEGG R02204; MetaNetX MNXR107370

5. AAPSAS, EC 1.2.1.31, 1.4.1.18
   H2O + H+ + 2,3,4,5-Tetrahydropyridine-2-carboxylate ⇌ L 2 Aminoadipate 6 semialdehyde  (cytosol)
   Genes: none (spontaneous)
   Rhea 25121, 25122; KEGG R02317; MetaNetX MNXR107438

6. L-aminoadipate-semialdehyde dehydrogenase (NADH), EC 1.2.1.31
   L 2 Aminoadipate 6 semialdehyde + H2O + NAD+ → L 2 Aminoadipate + 2 H+ + NADH  (cytosol)
   Genes: OIDAAP_02609
   Rhea 12308, 12309; KEGG R03102; MetaNetX MNXR95158

7. 2 aminoadipate transaminase, EC 2.6.1.39
   2 Oxoadipate + L-Glutamate ⇌ L 2 Aminoadipate + 2-Oxoglutarate  (cytosol)
   Genes: OIDAAP_01190
   Rhea 12601, 12602; KEGG R01939; MetaNetX MNXR95160

8. 5-aminopentanoate:2-oxoglutarate aminotransferase, EC 2.6.1.48
   5-Aminopentanoate + 2-Oxoglutarate ⇌ L-Glutamate + 5-Oxopentanoate  (cytosol)
   Rhea 10212, 10213; KEGG R02274; MetaNetX MNXR95904

9. Glutarate-semialdehyde:NAD+ oxidoreductase, EC 1.2.1.20
   H2O + NAD+ + 5-Oxopentanoate ⇌ Glutarate + 2 H+ + NADH  (cytosol)
   Genes: OIDAAP_02001
   Rhea 12064, 12065; KEGG R02401; MetaNetX MNXR102248

10. Glutaryl-CoA synthetase, EC 6.2.1.6
   ATP + CoA + Glutarate → ADP + Glutaryl-CoA mitochondria + Phosphate  (cytosol)
   Genes: OIDAAP_03916
   Rhea 14169, 14170; KEGG R02402; MetaNetX MNXR100212

11. Glutaryl CoAdihydrolipoamide S succinyltransferase, EC 2.3.1.61
   S-Glutaryldihydrolipoamide + CoA ⇌ Dihydrolipoamide + Glutaryl-CoA mitochondria  (cytosol)
   Genes: OIDAAP_03917 or OIDAAP_03918
   MetaNetX MNXR100213

12. Glutaryl-CoA dehydrogenase (citosol), EC 1.3.8.6, 1.3.99.7
   FAD + Glutaryl-CoA mitochondria + H+ → Crotonoyl-CoA + CO2 + FADH2  (cytosol)
   Genes: OIDAAP_02610
   Rhea 13389, 13390; KEGG R02487; MetaNetX MNXR100293

13. 2 Oxoadipatelipoamde 2 oxidoreductase decarboxylating and acceptor succinylating, EC 1.2.4.2
   2 Oxoadipate + H+ + Lipoamide → S-Glutaryldihydrolipoamide + CO2  (cytosol)
   Genes: OIDAAP_03918
   MetaNetX MNXR102246

Subsystem: Lysine metabolism